Riboflavin metabolism in an organism or community that the file does not name
Subsystem of SRR9221915.asm1 (Gibbons-Lab/2021_microbiome_course_data), a genome-scale metabolic model of an organism or community that the file does not name. It holds 3 reactions and 3 genes.
The model file names no subsystems; reactions are grouped by the subsystem or pathway that their identifiers have in BiGG, VMH, KEGG or MetaCyc, so a group may be only a fragment of its pathway.

- FMN C17H19N4O9P + H2O → Phosphate + Riboflavin C17H20N4O6 in the cytosol. Acid phosphatase (FMN) (EC 3.1.3.102, 3.1.3.2), encoded by k141_54_105. Rhea 35587, 35588; KEGG R00548; MetaNetX MNXR95393.
- GTP + 3 H2O → 2 5 Diamino 6 hydroxy 4 5 phosphoribosylamino pyrimidine + Formate + 2 H+ + Diphosphate in the cytosol. GTP cyclohydrolase II, encoded by k141_54_453. MetaNetX MNXR100454.
- 2 5 Diamino 6 hydroxy 4 5 phosphoribosylamino pyrimidine + H2O + H+ → 5-Amino-6-(5'-phosphoribosylamino)uracil + Ammonium in the cytosol. Diaminohydroxyphosphoribosylaminopyrimidine deaminase, encoded by k141_54_451. MetaNetX MNXR97430.

Genes: k141_54_105, k141_54_451, k141_54_453